# Nitrogen cycle - Sorangium sp. So ce836
KEGG pathway sorg01310
Organism: Sorangium sp. So ce836 (Prokaryotes > Bacteria > Myxococcota > Sorangium)
Projected from a reference pathway through KEGG orthologs, so not all of it need apply to this organism.
Only part of this genome's gene assignments is listed here.
Class: Pathway map

[Reactions]
* Nitrite => Ammonia. Ammonia + 3 NAD+ + 2 H2O <=> Nitrite + 3 NADH + 3 H+ (R00787, EC 1.7.1.4). Catalysed by nitrite reductase [NAD(P)H] large subunit: nasD_1 (NQZ70_04403), nasD_2 (NQZ70_07133).
* Nitrite => Ammonia. Ammonia + 2 H2O + 6 Ferricytochrome c <=> Nitrite + 6 Ferrocytochrome c + 6 H+ (R05712, EC 1.7.2.2). Catalysed by nitrite reductase (cytochrome c-552): nrfA (NQZ70_01944).

[Modules complete in this genome]
* Assimilatory nitrate reduction, nitrate => ammonia (M00531)
